One subsystem of Frondihabitans sp. Leaf304 (dtriadis/ModelSEEDpy), a genome-scale metabolic model of Frondihabitans sp. Leaf304: 17 reactions and 25 genes.
The model file names no subsystems; reactions are grouped by the subsystem or pathway that their identifiers have in BiGG, VMH, KEGG or MetaCyc, so a group may be only a fragment of its pathway.

1. L-Aspartic acid:oxygen oxidoreductase (deaminating), EC 1.4.3.16, 1.4.3.2
   H2O + O2 + L-Aspartate → NH3 + H2O2 + Oxaloacetate  (cytosol)
   Genes: ASF54_RS06470

2. L-Aspartate:2-oxoglutarate aminotransferase, EC 2.6.1.1
   2-Oxoglutarate + L-Aspartate ⇌ L-Glutamate + Oxaloacetate  (cytosol)
   Genes: ASF54_RS02385 or ASF54_RS05560 or ASF54_RS06955 or ASF54_RS11575 or ASF54_RS09880

3. L-glutamine:D-fructose-6-phosphate isomerase (deaminating), EC 2.6.1.16
   L-Glutamine + D-fructose-6-phosphate ⇌ L-Glutamate + D-Glucosamine phosphate  (cytosol)
   Genes: ASF54_RS15350

4. 4-Aminobutanoate:2-oxoglutarate aminotransferase, EC 2.6.1.19
   2-Oxoglutarate + GABA ⇌ L-Glutamate + 4-Oxobutanoate  (cytosol)
   Genes: ASF54_RS06680

5. L-Glutamate:ammonia ligase (ADP-forming), EC 6.3.1.2
   ATP + NH3 + L-Glutamate → ADP + Phosphate + L-Glutamine + H+  (cytosol)
   Genes: ASF54_RS01930 or ASF54_RS01955

6. L-aspartate:L-glutamine amido-ligase (AMP-forming), EC 6.3.5.4
   H2O + ATP + L-Aspartate + L-Glutamine → PPi + AMP + L-Glutamate + 2 H+ + L-Asparagine  (cytosol)
   Genes: ASF54_RS00245

7. L-Glutamate:NADP+ oxidoreductase (deaminating), EC 1.4.1.3, 1.4.1.4
   H2O + NADP + L-Glutamate ⇌ NADPH + NH3 + 2-Oxoglutarate + H+  (cytosol)
   Genes: ASF54_RS01330 or ASF54_RS01335

8. L-Glutamate:NADP+ oxidoreductase (transaminating), EC 1.4.1.13
   NADP + 2 L-Glutamate ⇌ NADPH + 2-Oxoglutarate + L-Glutamine + H+  (cytosol)
   Genes: ASF54_RS01330 and ASF54_RS01335

9. L-Glutamine amidohydrolase, EC 3.5.1.2, 3.5.1.38, 6.3.5.4
   H2O + L-Glutamine → NH3 + L-Glutamate  (cytosol)
   Genes: ASF54_RS01465 and ASF54_RS01470 and ASF54_RS01960

10. (S)-1-pyrroline-5-carboxylate:NADP+ oxidoreductase, EC 1.5.1.12
   2 H2O + NADP + 1-Pyrroline-5-carboxylate ⇌ NADPH + L-Glutamate + H+  (cytosol)
   Genes: ASF54_RS14095 or ASF54_RS15960

11. Succinate-semialdehyde:NADP+ oxidoreductase, EC 1.2.1.16, 1.2.1.79
   H2O + NADP + 4-Oxobutanoate → NADPH + Succinate + 2 H+  (cytosol)
   Genes: ASF54_RS06685

12. L-Alanine:glyoxylate aminotransferase, EC 2.6.1.44
   L-Alanine + Glyoxalate ⇌ Pyruvate + Glycine  (cytosol)
   Genes: ASF54_RS10255

13. L-Alanine:NAD+ oxidoreductase (deaminating), EC 1.4.1.1
   H2O + NAD + L-Alanine ⇌ NADH + NH3 + Pyruvate + H+  (cytosol)
   Genes: ASF54_RS07780

14. Carbon-dioxide:ammonia ligase (ADP-forming,carbamate-phosphorylating), EC 6.3.4.16, 6.3.4.16-
   H2O + 2 ATP + CO2 + NH3 → 2 ADP + Phosphate + 3 H+ + Carbamoylphosphate  (cytosol)
   Genes: ASF54_RS00030

15. L-Citrulline:L-aspartate ligase (AMP-forming), EC 6.3.4.5
   ATP + L-Aspartate + Citrulline → PPi + AMP + 2 H+ + L-Argininosuccinate  (cytosol)
   Genes: ASF54_RS00790

16. 2-(Nomega-L-arginino)succinate arginine-lyase (fumarate-forming), EC 4.3.2.1
   L-Argininosuccinate ⇌ L-Arginine + Fumarate  (cytosol)
   Genes: ASF54_RS10360

17. L-Aspartate ammonia-lyase, EC 3.5.1.38, 4.3.1.1
   L-Aspartate ⇌ NH3 + Fumarate  (cytosol)
   Genes: ASF54_RS10645

Genes: ASF54_RS06685, ASF54_RS06470, ASF54_RS00245, ASF54_RS10360, ASF54_RS10255, ASF54_RS15350, ASF54_RS06680, ASF54_RS01930, ASF54_RS01955, ASF54_RS00030, ASF54_RS01465, ASF54_RS01470, ASF54_RS01960, ASF54_RS01330, ASF54_RS01335, ASF54_RS07780, ASF54_RS02385, ASF54_RS05560, ASF54_RS06955, ASF54_RS11575, ASF54_RS09880, ASF54_RS00790, ASF54_RS10645, ASF54_RS14095, ASF54_RS15960

Subsystem: Alanine, aspartate and glutamate metabolism